A KEGG organism pathway
Organism: rtea (part 2 of 3)
The steps and any description are KEGG's general ones. This genome's genes are matched to them by orthology.

Further reactions
* (3R)-3-Hydroxyoctanoyl-[acyl-carrier protein] <=> trans-Oct-2-enoyl-[acp]. (3R)-3-Hydroxyoctanoyl-[acyl-carrier protein] <=> trans-Oct-2-enoyl-[acp] + H2O (R04537, EC 4.2.1.59). Catalysed by 3-hydroxyacyl-[acyl-carrier-protein] dehydratase: fabZ.
* Octanoyl-[acp] + Malonyl-[acyl-carrier protein] <=> 3-Oxodecanoyl-[acp]. Octanoyl-[acp] + Malonyl-[acyl-carrier protein] <=> 3-Oxodecanoyl-[acp] + CO2 + Acyl-carrier protein (R04960, EC 2.3.1.41). Catalysed by 3-oxoacyl-[acyl-carrier-protein] synthase I: HK414_10585.
* 3-Oxodecanoyl-[acp] <=> (3R)-3-Hydroxydecanoyl-[acyl-carrier protein]. (3R)-3-Hydroxydecanoyl-[acyl-carrier protein] + NADP+ <=> 3-Oxodecanoyl-[acp] + NADPH (R04534, EC 1.1.1.100). Catalysed by 3-oxoacyl-[acyl-carrier protein] reductase: HK414_07005, HK414_17265.
* (3R)-3-Hydroxydecanoyl-[acyl-carrier protein] <=> trans-Dec-2-enoyl-[acp]. (3R)-3-Hydroxydecanoyl-[acyl-carrier protein] <=> trans-Dec-2-enoyl-[acp] + H2O (R04535, EC 4.2.1.59). Catalysed by 3-hydroxyacyl-[acyl-carrier-protein] dehydratase: fabZ.
* Decanoyl-[acp] + Malonyl-[acyl-carrier protein] <=> 3-Oxododecanoyl-[acp]. Decanoyl-[acp] + Malonyl-[acyl-carrier protein] <=> 3-Oxododecanoyl-[acp] + CO2 + Acyl-carrier protein (R04963, EC 2.3.1.41). Catalysed by 3-oxoacyl-[acyl-carrier-protein] synthase I: HK414_10585.
* 3-Oxododecanoyl-[acp] <=> (3R)-3-Hydroxydodecanoyl-[acyl-carrier protein]. (3R)-3-Hydroxydodecanoyl-[acyl-carrier protein] + NADP+ <=> 3-Oxododecanoyl-[acp] + NADPH + H+ (R04964, EC 1.1.1.100). Catalysed by 3-oxoacyl-[acyl-carrier protein] reductase: HK414_07005, HK414_17265.
* (3R)-3-Hydroxydodecanoyl-[acyl-carrier protein] <=> trans-Dodec-2-enoyl-[acp]. (3R)-3-Hydroxydodecanoyl-[acyl-carrier protein] <=> trans-Dodec-2-enoyl-[acp] + H2O (R04965, EC 4.2.1.59). Catalysed by 3-hydroxyacyl-[acyl-carrier-protein] dehydratase: fabZ.
* Dodecanoyl-[acyl-carrier protein] + Malonyl-[acyl-carrier protein] <=> 3-Oxotetradecanoyl-[acp]. Dodecanoyl-[acyl-carrier protein] + Malonyl-[acyl-carrier protein] <=> 3-Oxotetradecanoyl-[acp] + CO2 + Acyl-carrier protein (R04726, EC 2.3.1.41). Catalysed by 3-oxoacyl-[acyl-carrier-protein] synthase I: HK414_10585.
* 3-Oxotetradecanoyl-[acp] <=> (3R)-3-Hydroxytetradecanoyl-[acyl-carrier protein]. (3R)-3-Hydroxytetradecanoyl-[acyl-carrier protein] + NADP+ <=> 3-Oxotetradecanoyl-[acp] + NADPH + H+ (R04566, EC 1.1.1.100). Catalysed by 3-oxoacyl-[acyl-carrier protein] reductase: HK414_07005, HK414_17265.
* (3R)-3-Hydroxytetradecanoyl-[acyl-carrier protein] <=> trans-Tetradec-2-enoyl-[acp]. (3R)-3-Hydroxytetradecanoyl-[acyl-carrier protein] <=> trans-Tetradec-2-enoyl-[acp] + H2O (R04568, EC 4.2.1.59). Catalysed by 3-hydroxyacyl-[acyl-carrier-protein] dehydratase: fabZ.
* Tetradecanoyl-[acp] + Malonyl-[acyl-carrier protein] <=> 3-Oxohexadecanoyl-[acp]. Tetradecanoyl-[acp] + Malonyl-[acyl-carrier protein] <=> 3-Oxohexadecanoyl-[acp] + CO2 + Acyl-carrier protein (R04968, EC 2.3.1.41). Catalysed by 3-oxoacyl-[acyl-carrier-protein] synthase I: HK414_10585.
* 3-Oxohexadecanoyl-[acp] <=> (3R)-3-Hydroxypalmitoyl-[acyl-carrier protein]. (3R)-3-Hydroxypalmitoyl-[acyl-carrier protein] + NADP+ <=> 3-Oxohexadecanoyl-[acp] + NADPH + H+ (R04543, EC 1.1.1.100). Catalysed by 3-oxoacyl-[acyl-carrier protein] reductase: HK414_07005, HK414_17265.
* (3R)-3-Hydroxypalmitoyl-[acyl-carrier protein] <=> trans-Hexadec-2-enoyl-[acp]. (3R)-3-Hydroxypalmitoyl-[acyl-carrier protein] <=> trans-Hexadec-2-enoyl-[acp] + H2O (R04544, EC 4.2.1.59). Catalysed by 3-hydroxyacyl-[acyl-carrier-protein] dehydratase: fabZ.
* 3-Hydroxypropionyl-CoA <=> Propenoyl-CoA. 3-Hydroxypropionyl-CoA <=> Propenoyl-CoA + H2O (R03045, EC 4.2.1.17). Catalysed by enoyl-CoA hydratase: HK414_03685; 3-hydroxyacyl-CoA dehydrogenase / enoyl-CoA hydratase / 3-hydroxybutyryl-CoA epimerase: HK414_22340.
* Succinate <=> Fumarate. Quinone + Succinate <=> Hydroquinone + Fumarate (R02164, EC 1.3.5.1). Catalysed by succinate dehydrogenase cytochrome b subunit: sdhC (HK414_20225); succinate dehydrogenase membrane anchor subunit: sdhD (HK414_20230).
* 2-Hydroxymuconate <=> gamma-Oxalocrotonate (R03966, EC 5.3.2.6). Catalysed by 4-oxalocrotonate tautomerase: HK414_09280, HK414_19225.
* 2-Hydroxy-5-methyl-cis,cis-muconate <=> 2-Oxo-5-methyl-cis-muconate (R05389, EC 5.3.2.6). Catalysed by 4-oxalocrotonate tautomerase: HK414_09280, HK414_19225.
* Succinate <=> Succinyl-CoA. ATP + Succinate + CoA <=> ADP + Orthophosphate + Succinyl-CoA (R00405, EC 6.2.1.5). Catalysed by succinyl-CoA synthetase alpha subunit: sucD (HK414_27570); succinyl-CoA synthetase beta subunit: sucC (HK414_27575).
* Acetoacetyl-CoA <=> (R)-3-Hydroxybutanoyl-CoA. (R)-3-Hydroxybutanoyl-CoA + NADP+ <=> Acetoacetyl-CoA + NADPH + H+ (R01977, EC 1.1.1.36). Catalysed by acetoacetyl-CoA reductase: phbB (HK414_16660).
* Oxaloacetate + Acetyl-CoA <=> Citrate. Citrate + CoA <=> Acetyl-CoA + H2O + Oxaloacetate (R00351, EC 2.3.3.1). Catalysed by citrate synthase: HK414_01110, HK414_06810.
* 2-Oxoglutarate <=> L-Glutamate. L-Glutamate + NADP+ + H2O <=> 2-Oxoglutarate + Ammonia + NADPH + H+ (R00248, EC 1.4.1.13, 1.4.1.4). Catalysed by glutamate dehydrogenase (NADP+): gdhA (HK414_18170); glutamate synthase (NADPH) small chain: HK414_22750.
* D-Glyceraldehyde 3-phosphate <=> Glycerone phosphate (R01015, EC 5.3.1.1). Catalysed by triosephosphate isomerase (TIM): HK414_19190.
* D-Xylulose 5-phosphate <=> D-Ribulose 5-phosphate. D-Ribulose 5-phosphate <=> D-Xylulose 5-phosphate (R01529, EC 5.1.3.1). Catalysed by ribulose-phosphate 3-epimerase: rpe (HK414_02425).
* 7,8-Dihydroneopterin 3'-triphosphate <=> Dihydroneopterin phosphate. 7,8-Dihydroneopterin 3'-triphosphate + H2O <=> Dihydroneopterin phosphate + Diphosphate (R04638, EC 3.6.1.67). Catalysed by dihydroneopterin triphosphate diphosphatase: nudB (HK414_05790).
* 6-(Hydroxymethyl)-7,8-dihydropterin <=> 6-Hydroxymethyl-7,8-dihydropterin diphosphate. ATP + 6-(Hydroxymethyl)-7,8-dihydropterin <=> AMP + 6-Hydroxymethyl-7,8-dihydropterin diphosphate (R03503, EC 2.7.6.3). Catalysed by 2-amino-4-hydroxy-6-hydroxymethyldihydropteridine diphosphokinase: folK (HK414_20070).
* 6-(Hydroxymethyl)-7,8-dihydropterin <=> Dihydropteroate. 6-(Hydroxymethyl)-7,8-dihydropterin + 4-Aminobenzoate <=> Dihydropteroate + H2O (R03066, EC 2.5.1.15). Catalysed by dihydropteroate synthase: folP (HK414_12540).
* 6-Hydroxymethyl-7,8-dihydropterin diphosphate <=> Dihydropteroate. 6-Hydroxymethyl-7,8-dihydropterin diphosphate + 4-Aminobenzoate <=> Diphosphate + Dihydropteroate (R03067, EC 2.5.1.15). Catalysed by dihydropteroate synthase: folP.
* Dihydrofolate <=> Tetrahydrofolate. Tetrahydrofolate + NAD+ <=> Dihydrofolate + NADH + H+ (R00936, EC 1.5.1.3). Catalysed by dihydrofolate reductase: HK414_10030.
* Dihydrofolate <=> Tetrahydrofolate. Tetrahydrofolate + NADP+ <=> Dihydrofolate + NADPH + H+ (R00939, EC 1.5.1.3). Catalysed by dihydrofolate reductase: HK414_10030.
* S-Adenosylmethioninamine <=> 5'-Methylthioadenosine. S-Adenosylmethioninamine + Putrescine <=> 5'-Methylthioadenosine + Spermidine (R01920, EC 2.5.1.16). Catalysed by spermidine synthase: HK414_10770.
* 5'-Methylthioadenosine <=> 5-Methylthio-D-ribose. 5'-Methylthioadenosine + H2O <=> Adenine + 5-Methylthio-D-ribose (R01401, EC 3.2.2.9). Catalysed by adenosylhomocysteine nucleosidase: HK414_02155.
* Uroporphyrinogen III <=> Precorrin 2. 2 S-Adenosyl-L-methionine + Uroporphyrinogen III <=> 2 S-Adenosyl-L-homocysteine + Precorrin 2 (R03194, EC 2.1.1.107). Catalysed by uroporphyrin-III C-methyltransferase: cobA (HK414_19285).
* 5'-Phosphoribosylglycinamide <=> 5'-Phosphoribosyl-N-formylglycinamide. 10-Formyltetrahydrofolate + 5'-Phosphoribosylglycinamide <=> Tetrahydrofolate + 5'-Phosphoribosyl-N-formylglycinamide (R04325, EC 2.1.2.2). Catalysed by phosphoribosylglycinamide formyltransferase 1: HK414_05460.
* 5-Carboxyamino-1-(5-phospho-D-ribosyl)imidazole <=> 1-(5-Phospho-D-ribosyl)-5-amino-4-imidazolecarboxylate (R07405, EC 5.4.99.18). Catalysed by 5-(carboxyamino)imidazole ribonucleotide mutase: purE (HK414_27180).
* D-Fructose 6-phosphate <=> D-Fructose 1,6-bisphosphate. ATP + D-Fructose 6-phosphate <=> ADP + D-Fructose 1,6-bisphosphate (R00756, EC 2.7.1.11). Catalysed by ATP-dependent phosphofructokinase / diphosphate-dependent phosphofructokinase: HK414_07860.
* 1-(5-Phospho-D-ribosyl)-ATP <=> Phosphoribosyl-AMP. 1-(5-Phospho-D-ribosyl)-ATP + H2O <=> Phosphoribosyl-AMP + Diphosphate (R04035, EC 3.6.1.31). Catalysed by phosphoribosyl-ATP pyrophosphohydrolase: HK414_22655.
* Phosphoribosyl-AMP <=> 5-(5-Phospho-D-ribosylaminoformimino)-1-(5-phosphoribosyl)-imidazole-4-carboxamide. Phosphoribosyl-AMP + H2O <=> 5-(5-Phospho-D-ribosylaminoformimino)-1-(5-phosphoribosyl)-imidazole-4-carboxamide (R04037, EC 3.5.4.19). Catalysed by phosphoribosyl-AMP cyclohydrolase: hisI (HK414_22660).
* N-(5'-Phospho-D-1'-ribulosylformimino)-5-amino-1-(5''-phospho-D-ribosyl)-4-imidazolecarboxamide <=> D-erythro-1-(Imidazol-4-yl)glycerol 3-phosphate. N-(5'-Phospho-D-1'-ribulosylformimino)-5-amino-1-(5''-phospho-D-ribosyl)-4-imidazolecarboxamide + L-Glutamine <=> D-erythro-1-(Imidazol-4-yl)glycerol 3-phosphate + 1-(5'-Phosphoribosyl)-5-amino-4-imidazolecarboxamide + L-Glutamate (R04558, EC 4.3.2.10). Catalysed by imidazole glycerol-phosphate synthase subunit HisH: hisH (HK414_22675).
* Glycine <=> L-Serine. 5,10-Methylenetetrahydrofolate + Glycine + H2O <=> Tetrahydrofolate + L-Serine (R00945, EC 2.1.2.1). Catalysed by glycine hydroxymethyltransferase: HK414_01650.
* Hydroxypyruvate <=> D-Glycerate. D-Glycerate + NAD+ <=> Hydroxypyruvate + NADH + H+ (R01388, EC 1.1.1.81). Catalysed by glyoxylate/hydroxypyruvate/2-ketogluconate reductase: HK414_17825; glyoxylate/hydroxypyruvate reductase: HK414_22070.
* UDP-2,3-bis(3-hydroxytetradecanoyl)glucosamine <=> Lipid X. UDP-2,3-bis(3-hydroxytetradecanoyl)glucosamine + H2O <=> UMP + Lipid X (R04549, EC 3.6.1.54). Catalysed by UDP-2,3-diacylglucosamine hydrolase: HK414_10900.
* UDP-2,3-bis(3-hydroxytetradecanoyl)glucosamine + Lipid X <=> Lipid A disaccharide. UDP-2,3-bis(3-hydroxytetradecanoyl)glucosamine + Lipid X <=> UDP + Lipid A disaccharide (R04606, EC 2.4.1.182). Catalysed by lipid-A-disaccharide synthase: lpxB (HK414_12485).
* 2,3,2'3'-Tetrakis(3-hydroxytetradecanoyl)-D-glucosaminyl-1,6-beta-D-glucosamine 1,4'-bisphosphate <=> 3-Deoxy-D-manno-octulosonyl-lipid IV(A). 2,3,2'3'-Tetrakis(3-hydroxytetradecanoyl)-D-glucosaminyl-1,6-beta-D-glucosamine 1,4'-bisphosphate + CMP-3-deoxy-D-manno-octulosonate <=> 3-Deoxy-D-manno-octulosonyl-lipid IV(A) + CMP (R04658, EC 2.4.99.12). Catalysed by 3-deoxy-D-manno-octulosonic-acid transferase: HK414_08405.
* 3-Deoxy-D-manno-octulosonyl-lipid IV(A) <=> KDO2-lipid IVA. 3-Deoxy-D-manno-octulosonyl-lipid IV(A) + CMP-3-deoxy-D-manno-octulosonate <=> KDO2-lipid IVA + CMP (R05074, EC 2.4.99.13). Catalysed by 3-deoxy-D-manno-octulosonic-acid transferase: HK414_08405.
* KDO2-lipid IVA <=> Lauroyl-KDO2-lipid IV(A). Dodecanoyl-[acyl-carrier protein] + KDO2-lipid IVA <=> Lauroyl-KDO2-lipid IV(A) + Acyl-carrier protein (R05146, EC 2.3.1.241). Catalysed by Kdo2-lipid IVA lauroyltransferase/acyltransferase: HK414_22890.
* Coproporphyrinogen III <=> Protoporphyrinogen IX. Coproporphyrinogen III + Oxygen <=> Protoporphyrinogen IX + 2 CO2 + 2 H2O (R03220, EC 1.3.3.3). Catalysed by coproporphyrinogen III oxidase: hemF (HK414_13790).
* 2-Phosphoglycolate <=> Glycolate. 2-Phosphoglycolate + H2O <=> Glycolate + Orthophosphate (R01334, EC 3.1.3.18). Catalysed by phosphoglycolate phosphatase: gph (HK414_02445), HK414_20530.
* Hydroxypyruvate <=> D-Glycerate. D-Glycerate + NADP+ <=> Hydroxypyruvate + NADPH + H+ (R01392, EC 1.1.1.79, 1.1.1.81). Catalysed by glyoxylate/hydroxypyruvate/2-ketogluconate reductase: HK414_17825; glyoxylate/hydroxypyruvate reductase: HK414_22070.
* Glycine <=> Ammonia. Glycine + Tetrahydrofolate + NAD+ <=> 5,10-Methylenetetrahydrofolate + Ammonia + CO2 + NADH + H+ (R01221, EC 1.4.1.27). Catalysed by glycine cleavage system P protein (glycine dehydrogenase): gcvP (HK414_10175); glycine cleavage system H protein: gcvH (HK414_10180).
* D-Ribulose 1-phosphate <=> Glycerone phosphate. D-Ribulose 1-phosphate <=> Glycerone phosphate + Glycolaldehyde (R12696, EC 4.1.2.17). Catalysed by L-fuculose-phosphate aldolase: HK414_26815.
* 5-Amino-6-(1-D-ribitylamino)uracil + L-3,4-Dihydroxybutan-2-one 4-phosphate <=> 6,7-Dimethyl-8-(D-ribityl)lumazine. 5-Amino-6-(1-D-ribitylamino)uracil + L-3,4-Dihydroxybutan-2-one 4-phosphate <=> 6,7-Dimethyl-8-(D-ribityl)lumazine + 2 H2O + Orthophosphate (R04457, EC 2.5.1.78). Catalysed by 6,7-dimethyl-8-ribityllumazine synthase: HK414_01165, HK414_10830.
* 4-Hydroxybenzoate + all-trans-Polyprenyl diphosphate <=> 4-Hydroxy-3-polyprenylbenzoate. all-trans-Polyprenyl diphosphate + 4-Hydroxybenzoate <=> 4-Hydroxy-3-polyprenylbenzoate + Diphosphate (R05000, EC 2.5.1.39). Catalysed by 4-hydroxybenzoate polyprenyltransferase: ubiA (HK414_26845).
* 5-Methoxy-2-methyl-3-(all-trans-polyprenyl)benzene-1,4-diol <=> 3-Demethylubiquinol. 5-Methoxy-2-methyl-3-(all-trans-polyprenyl)benzene-1,4-diol + Reduced acceptor + Oxygen <=> 3-Demethylubiquinol + Acceptor + H2O (R12067, EC 1.14.99.60). Catalysed by 3-demethoxyubiquinol 3-hydroxylase: coq7 (HK414_25915).
* (2S,4S)-4-Hydroxy-2,3,4,5-tetrahydrodipicolinate <=> 2,3,4,5-Tetrahydrodipicolinate. 2,3,4,5-Tetrahydrodipicolinate + NAD+ + H2O <=> (2S,4S)-4-Hydroxy-2,3,4,5-tetrahydrodipicolinate + NADH + H+ (R04198, EC 1.17.1.8). Catalysed by 4-hydroxy-tetrahydrodipicolinate reductase: dapB (HK414_02210).
* (2S,4S)-4-Hydroxy-2,3,4,5-tetrahydrodipicolinate <=> 2,3,4,5-Tetrahydrodipicolinate. 2,3,4,5-Tetrahydrodipicolinate + NADP+ + H2O <=> (2S,4S)-4-Hydroxy-2,3,4,5-tetrahydrodipicolinate + NADPH + H+ (R04199, EC 1.17.1.8). Catalysed by 4-hydroxy-tetrahydrodipicolinate reductase: dapB.
* L-Aspartate 4-semialdehyde <=> L-Homoserine. L-Homoserine + NAD+ <=> L-Aspartate 4-semialdehyde + NADH + H+ (R01773, EC 1.1.1.3). Catalysed by homoserine dehydrogenase: HK414_17135.
* L-Aspartate 4-semialdehyde <=> L-Homoserine. L-Homoserine + NADP+ <=> L-Aspartate 4-semialdehyde + NADPH + H+ (R01775, EC 1.1.1.3). Catalysed by homoserine dehydrogenase: HK414_17135.
* L-Homoserine <=> O-Phospho-L-homoserine. ATP + L-Homoserine <=> ADP + O-Phospho-L-homoserine (R01771, EC 2.7.1.39). Catalysed by homoserine kinase type II: HK414_09240.
* L-Homocysteine <=> L-Methionine. 5-Methyltetrahydrofolate + L-Homocysteine <=> Tetrahydrofolate + L-Methionine (R00946, EC 2.1.1.13). Catalysed by 5-methyltetrahydrofolate--homocysteine methyltransferase: HK414_00795.
* L-Homocysteine <=> L-Methionine. 5-Methyltetrahydropteroyltri-L-glutamate + L-Homocysteine <=> Tetrahydropteroyltri-L-glutamate + L-Methionine (R04405, EC 2.1.1.14). Catalysed by 5-methyltetrahydropteroyltriglutamate--homocysteine methyltransferase: HK414_08830.
* Cob(II)yrinate a,c diamide <=> Adenosyl cobyrinate a,c diamide. 2 ATP + 2 Cob(II)yrinate a,c diamide + [Reduced NADPH---hemoprotein reductase] <=> 2 Triphosphate + 2 Adenosyl cobyrinate a,c diamide + [Oxidized NADPH---hemoprotein reductase] (R12184, EC 2.5.1.17). Catalysed by cob(I)alamin adenosyltransferase: HK414_00525.
* trans-3-Hydroxycinnamate <=> trans-2,3-Dihydroxycinnamate. trans-3-Hydroxycinnamate + Oxygen + NADH + H+ <=> trans-2,3-Dihydroxycinnamate + H2O + NAD+ (R06787, EC 1.14.13.127). Catalysed by 3-(3-hydroxy-phenyl)propionate hydroxylase: HK414_16260, HK414_17665.
* Phenylacetyl-CoA <=> 2-(1,2-Epoxy-1,2-dihydrophenyl)acetyl-CoA. Phenylacetyl-CoA + Oxygen + NADPH + H+ <=> 2-(1,2-Epoxy-1,2-dihydrophenyl)acetyl-CoA + H2O + NADP+ (R09838, EC 1.14.13.149). Catalysed by ring-1,2-phenylacetyl-CoA epoxidase subunit PaaA: paaA (HK414_26380).
* 5-Carboxy-2-pentenoyl-CoA <=> (3S)-3-Hydroxyadipyl-CoA. 5-Carboxy-2-pentenoyl-CoA + H2O <=> (3S)-3-Hydroxyadipyl-CoA (R06942, EC 4.2.1.17). Catalysed by enoyl-CoA hydratase: HK414_03685; 3-hydroxyacyl-CoA dehydrogenase / enoyl-CoA hydratase / 3-hydroxybutyryl-CoA epimerase: HK414_22340.
* (3S)-3-Hydroxyadipyl-CoA <=> 3-Oxoadipyl-CoA. (3S)-3-Hydroxyadipyl-CoA + NAD+ <=> 3-Oxoadipyl-CoA + NADH + H+ (R06941, EC 1.1.1.35). Catalysed by 3-hydroxyacyl-CoA dehydrogenase / enoyl-CoA hydratase / 3-hydroxybutyryl-CoA epimerase: HK414_22340.
* 3-Hydroxy-L-kynurenine <=> 3-Hydroxyanthranilate. 3-Hydroxy-L-kynurenine + H2O <=> 3-Hydroxyanthranilate + L-Alanine (R02668, EC 3.7.1.3). Catalysed by kynureninase: HK414_19465.
* 3-Hydroxyanthranilate <=> 2-Amino-3-carboxymuconate semialdehyde. 3-Hydroxyanthranilate + Oxygen <=> 2-Amino-3-carboxymuconate semialdehyde (R02665, EC 1.13.11.6). Catalysed by 3-hydroxyanthranilate 3,4-dioxygenase: HK414_06910, HK414_26200.
* Nicotinate D-ribonucleotide <=> Deamino-NAD+. ATP + Nicotinate D-ribonucleotide <=> Diphosphate + Deamino-NAD+ (R03005, EC 2.7.7.18). Catalysed by nicotinate-nucleotide adenylyltransferase: nadD (HK414_13795).
* (2S,3R)-3-Hydroxybutane-1,2,3-tricarboxylate <=> Succinate. (2S,3R)-3-Hydroxybutane-1,2,3-tricarboxylate <=> Pyruvate + Succinate (R00409, EC 4.1.3.30). Catalysed by isocitrate/methylisocitrate lyase: aceA (HK414_16840); methylisocitrate lyase: prpB (HK414_22170).
* D-Mannose 6-phosphate <=> D-Mannose 1-phosphate (R01818, EC 5.4.2.8). Catalysed by phosphomannomutase / phosphoglucomutase: HK414_08395.
* D-Glyceraldehyde 3-phosphate + Pyruvate <=> 1-Deoxy-D-xylulose 5-phosphate. Pyruvate + D-Glyceraldehyde 3-phosphate <=> 1-Deoxy-D-xylulose 5-phosphate + CO2 (R05636, EC 2.2.1.7). Catalysed by 1-deoxy-D-xylulose-5-phosphate synthase: dxs (HK414_09405).
* 2-C-Methyl-D-erythritol 4-phosphate <=> 4-(Cytidine 5'-diphospho)-2-C-methyl-D-erythritol. 2-C-Methyl-D-erythritol 4-phosphate + CTP <=> 4-(Cytidine 5'-diphospho)-2-C-methyl-D-erythritol + Diphosphate (R05633, EC 2.7.7.60). Catalysed by 2-C-methyl-D-erythritol 4-phosphate cytidylyltransferase: HK414_12325.
* Pyruvate <=> L-Alanine. L-Alanine + 2-Oxoglutarate <=> Pyruvate + L-Glutamate (R00258, EC 2.6.1.2). Catalysed by alanine-synthesizing transaminase: HK414_17140.
* Anthraniloyl-CoA <=> 2-Methylquinolin-4-ol. Anthraniloyl-CoA + 2 Malonyl-CoA <=> 2-Methylquinolin-4-ol + 3 CO2 + 3 CoA (R12049, EC 2.3.1.-). Catalysed by acyl carrier protein: HK414_10535.
* Indoleglycerol phosphate <=> Indole. Indoleglycerol phosphate <=> Indole + D-Glyceraldehyde 3-phosphate (R02340, EC 4.2.1.20). Catalysed by tryptophan synthase alpha chain: HK414_20305; tryptophan synthase beta chain: trpB (HK414_20300).
* 2-Dehydropantoate <=> (R)-Pantoate. (R)-Pantoate + NADP+ <=> 2-Dehydropantoate + NADPH + H+ (R02472, EC 1.1.1.169). Catalysed by 2-dehydropantoate 2-reductase: HK414_00945, HK414_03605, HK414_03630, HK414_11790, HK414_13695.
* D-4'-Phosphopantothenate <=> (R)-4'-Phosphopantothenoyl-L-cysteine. CTP + D-4'-Phosphopantothenate + L-Cysteine <=> CMP + Diphosphate + (R)-4'-Phosphopantothenoyl-L-cysteine (R04231, EC 6.3.2.5). Catalysed by phosphopantothenoylcysteine decarboxylase / phosphopantothenate---cysteine ligase: coaBC (HK414_18745).
* (R)-4'-Phosphopantothenoyl-L-cysteine <=> Pantetheine 4'-phosphate. (R)-4'-Phosphopantothenoyl-L-cysteine <=> Pantetheine 4'-phosphate + CO2 (R03269, EC 4.1.1.36). Catalysed by phosphopantothenoylcysteine decarboxylase / phosphopantothenate---cysteine ligase: coaBC.
* L-Gulonate <=> L-Gulono-1,4-lactone. L-Gulono-1,4-lactone + H2O <=> L-Gulonate (R02933, EC 3.1.1.17). Catalysed by gluconolactonase: HK414_04780.
* 2-Amino-3-carboxymuconate semialdehyde <=> 2-Aminomuconate semialdehyde. 2-Amino-3-carboxymuconate semialdehyde <=> 2-Aminomuconate semialdehyde + CO2 (R04323, EC 4.1.1.45). Catalysed by aminocarboxymuconate-semialdehyde decarboxylase: HK414_07495.
* 4-Phospho-D-erythronate <=> 2-Oxo-3-hydroxy-4-phosphobutanoate. 4-Phospho-D-erythronate + NAD+ <=> 2-Oxo-3-hydroxy-4-phosphobutanoate + NADH + H+ (R04210, EC 1.1.1.290). Catalysed by erythronate-4-phosphate dehydrogenase: HK414_11515.
* 2-Dehydro-3-deoxy-D-gluconate <=> 2-Dehydro-3-deoxy-6-phospho-D-gluconate. ATP + 2-Dehydro-3-deoxy-D-gluconate <=> ADP + 2-Dehydro-3-deoxy-6-phospho-D-gluconate (R01541, EC 2.7.1.45). Catalysed by 2-dehydro-3-deoxygluconokinase: HK414_05400.
* IMP <=> Inosine. IMP + H2O <=> Inosine + Orthophosphate (R01126, EC 3.1.3.5). Catalysed by 5'-nucleotidase: HK414_02805, HK414_24305.
* AMP <=> Adenosine. AMP + H2O <=> Adenosine + Orthophosphate (R00183, EC 3.1.3.5). Catalysed by 5'-nucleotidase: HK414_02805, HK414_24305.
* Hypoxanthine <=> Xanthine. Hypoxanthine + NAD+ + H2O <=> Xanthine + NADH + H+ (R01768, EC 1.17.1.4). Catalysed by xanthine dehydrogenase YagS FAD-binding subunit: HK414_01310.
* Xanthine <=> Urate. Xanthine + NAD+ + H2O <=> Urate + NADH + H+ (R02103, EC 1.17.1.4). Catalysed by xanthine dehydrogenase YagS FAD-binding subunit: HK414_01310.
* Carbamoyl phosphate <=> N-Carbamoyl-L-aspartate. Carbamoyl phosphate + L-Aspartate <=> Orthophosphate + N-Carbamoyl-L-aspartate (R01397, EC 2.1.3.2). Catalysed by aspartate carbamoyltransferase catalytic subunit: HK414_03860.
* N-Carbamoyl-L-aspartate <=> (S)-Dihydroorotate. (S)-Dihydroorotate + H2O <=> N-Carbamoyl-L-aspartate (R01993, EC 3.5.2.3). Catalysed by dihydroorotase: pyrC (HK414_21295).
* Orotate + 5-Phospho-alpha-D-ribose 1-diphosphate <=> Orotidine 5'-phosphate. Orotidine 5'-phosphate + Diphosphate <=> Orotate + 5-Phospho-alpha-D-ribose 1-diphosphate (R01870, EC 2.4.2.10). Catalysed by orotate phosphoribosyltransferase: pyrE (HK414_25350).
* Isocitrate <=> Glyoxylate. Isocitrate <=> Succinate + Glyoxylate (R00479, EC 4.1.3.1). Catalysed by isocitrate/methylisocitrate lyase: aceA.
* 5-Hydroxyisourate <=> 5-Hydroxy-2-oxo-4-ureido-2,5-dihydro-1H-imidazole-5-carboxylate. 5-Hydroxyisourate + H2O <=> 5-Hydroxy-2-oxo-4-ureido-2,5-dihydro-1H-imidazole-5-carboxylate (R06601, EC 3.5.2.17). Catalysed by 5-hydroxyisourate hydrolase: uraH (HK414_04855).
* Nicotinate <=> 6-Hydroxynicotinate. Nicotinate + H2O + 2 Ferricytochrome <=> 6-Hydroxynicotinate + 2 Ferrocytochrome + 2 H+ (R09473, EC 1.17.2.1). Catalysed by nicotinate dehydrogenase subunit A: HK414_09110.
* D-Glucose 1-phosphate <=> ADP-glucose. ATP + D-Glucose 1-phosphate <=> Diphosphate + ADP-glucose (R00948, EC 2.7.7.27). Catalysed by glucose-1-phosphate adenylyltransferase: glgC (HK414_08965).
* S-Adenosyl-L-homocysteine <=> S-Ribosyl-L-homocysteine. S-Adenosyl-L-homocysteine + H2O <=> S-Ribosyl-L-homocysteine + Adenine (R00194, EC 3.2.2.9). Catalysed by adenosylhomocysteine nucleosidase: HK414_02155.
* dUTP <=> dUMP. dUTP + H2O <=> dUMP + Diphosphate (R02100, EC 3.6.1.23). Catalysed by dUTP diphosphatase: dut (HK414_18740).
* N-(5-Phospho-D-ribosyl)anthranilate <=> 1-(2-Carboxyphenylamino)-1-deoxy-D-ribulose 5-phosphate (R03509, EC 5.3.1.24). Catalysed by phosphoribosylanthranilate isomerase: HK414_20295.
* Indoleglycerol phosphate <=> L-Tryptophan. L-Serine + Indoleglycerol phosphate <=> L-Tryptophan + D-Glyceraldehyde 3-phosphate + H2O (R02722, EC 4.2.1.20). Catalysed by tryptophan synthase alpha chain: HK414_20305; tryptophan synthase beta chain: trpB.
* L-Arginine <=> L-Ornithine + Urea. L-Arginine + H2O <=> L-Ornithine + Urea (R00551, EC 3.5.3.1). Catalysed by arginase: rocF (HK414_25245).
* 3-(4-Hydroxyphenyl)pyruvate <=> Homogentisate. 3-(4-Hydroxyphenyl)pyruvate + Oxygen <=> Homogentisate + CO2 (R02521, EC 1.13.11.27). Catalysed by 4-hydroxyphenylpyruvate dioxygenase: HK414_11955.
* L-Aspartate <=> Iminoaspartate. L-Aspartate + Oxygen <=> Iminoaspartate + Hydrogen peroxide (R00481, EC 1.4.3.16). Catalysed by L-aspartate oxidase: nadB (HK414_05985).
* Dephospho-CoA <=> CoA. ATP + Dephospho-CoA <=> ADP + CoA (R00130, EC 2.7.1.24). Catalysed by dephospho-CoA kinase: HK414_20880.
* 2-Hydroxycyclohexane-1-carbonyl-CoA <=> 2-Oxocyclohexane-1-carbonyl-CoA. 2-Hydroxycyclohexane-1-carbonyl-CoA + NAD+ <=> 2-Oxocyclohexane-1-carbonyl-CoA + NADH + H+ (R05582, EC 1.1.1.-). Catalysed by 2-hydroxycyclohexanecarboxyl-CoA dehydrogenase: badH (HK414_19370).
* 1-Dephospho-KDO2-lipid A <=> 1-PEtN-KDO2-lipid A. Phosphatidylethanolamine + 1-Dephospho-KDO2-lipid A <=> Diacylglycerol + 1-PEtN-KDO2-lipid A (R12202, EC 2.7.8.43). Catalysed by lipid A ethanolaminephosphotransferase: HK414_17720.
* GTP <=> (8S)-3',8-Cyclo-7,8-dihydroguanosine 5'-triphosphate. GTP + S-Adenosyl-L-methionine + Reduced acceptor <=> (8S)-3',8-Cyclo-7,8-dihydroguanosine 5'-triphosphate + 5'-Deoxyadenosine + L-Methionine + Acceptor (R09394, EC 4.1.99.22). Catalysed by GTP 3',8-cyclase: moaA (HK414_12760).
* Precursor Z <=> Molybdopterin. Precursor Z + 2 Thiocarboxy-[sulfur-carrier protein] <=> Molybdopterin + 2 Sulfur-carrier protein (R09395, EC 2.8.1.12). Catalysed by molybdopterin synthase catalytic subunit: moaE (HK414_17110).
* (Z)-3-Ureidoacrylate peracid <=> (Z)-3-Peroxyaminoacrylate. (Z)-3-Ureidoacrylate peracid + H2O <=> (Z)-3-Peroxyaminoacrylate + Carbamate (R09947, EC 3.5.1.110). Catalysed by ureidoacrylate peracid hydrolase: HK414_26195.
* CDP-4-dehydro-6-deoxy-D-glucose <=> CDP-4-dehydro-3,6-dideoxy-D-glucose. CDP-4-dehydro-3,6-dideoxy-D-glucose + NAD+ + H2O <=> CDP-4-dehydro-6-deoxy-D-glucose + NADH + H+ (R03391, EC 1.17.1.1). Catalysed by CDP-4-dehydro-6-deoxyglucose reductase, E3: HK414_11995.
* CDP-4-dehydro-6-deoxy-D-glucose <=> CDP-4-dehydro-3,6-dideoxy-D-glucose. CDP-4-dehydro-3,6-dideoxy-D-glucose + NADP+ + H2O <=> CDP-4-dehydro-6-deoxy-D-glucose + NADPH + H+ (R03392, EC 1.17.1.1). Catalysed by CDP-4-dehydro-6-deoxyglucose reductase, E3: HK414_11995.
* L-Glutamate + L-Cysteine <=> gamma-L-Glutamyl-L-cysteine. ATP + L-Glutamate + L-Cysteine <=> ADP + Orthophosphate + gamma-L-Glutamyl-L-cysteine (R00894, EC 6.3.2.2). Catalysed by glutamate---cysteine ligase / carboxylate-amine ligase: HK414_02410.
* AMP <=> ADP. ATP + AMP <=> 2 ADP (R00127, EC 2.7.4.3). Catalysed by adenylate kinase: adk (HK414_13530).
* GMP <=> GDP. ATP + GMP <=> ADP + GDP (R00332, EC 2.7.4.8). Catalysed by guanylate kinase: gmk (HK414_04575).
* UMP <=> UDP. ATP + UMP <=> ADP + UDP (R00158, EC 2.7.4.22). Catalysed by uridylate kinase: HK414_12430.
* 1D-myo-Inositol 3-phosphate <=> myo-Inositol. 1D-myo-Inositol 3-phosphate + H2O <=> myo-Inositol + Orthophosphate (R01187, EC 3.1.3.25). Catalysed by myo-inositol-1(or 4)-monophosphatase: HK414_19350.
* Sulfate <=> Adenylyl sulfate. ATP + Sulfate <=> Diphosphate + Adenylyl sulfate (R00529, EC 2.7.7.4). Catalysed by sulfate adenylyltransferase subunit 2: cysD (HK414_13130).
* 3'-Phosphoadenylyl sulfate <=> Sulfite. Thioredoxin + 3'-Phosphoadenylyl sulfate <=> Thioredoxin disulfide + Sulfite + Adenosine 3',5'-bisphosphate (R02021, EC 1.8.4.8). Catalysed by phosphoadenosine phosphosulfate reductase: HK414_13135.
* Sulfite <=> Hydrogen sulfide. Hydrogen sulfide + 3 NADP+ + 3 H2O <=> Sulfite + 3 NADPH + 3 H+ (R00858, EC 1.8.1.2). Catalysed by sulfite reductase (NADPH) hemoprotein beta-component: HK414_13145.
* Glycine + Lipoylprotein <=> [Protein]-S8-aminomethyldihydrolipoyllysine + CO2 (R03425, EC 1.4.4.2). Catalysed by glycine cleavage system P protein (glycine dehydrogenase): gcvP.
* GMP <=> Guanosine. GMP + H2O <=> Guanosine + Orthophosphate (R01227, EC 3.1.3.5). Catalysed by 5'-nucleotidase: HK414_02805, HK414_24305.
* N-Acetylmuramic acid alpha-1-phosphate <=> UDP-N-acetylmuramate. N-Acetylmuramic acid alpha-1-phosphate + UTP <=> UDP-N-acetylmuramate + Diphosphate (R11025, EC 2.7.7.99). Catalysed by N-acetyl-alpha-D-muramate 1-phosphate uridylyltransferase: HK414_27880.
* CDP-diacylglycerol <=> Phosphatidylserine. CDP-diacylglycerol + L-Serine <=> CMP + Phosphatidylserine (R01800, EC 2.7.8.8). Catalysed by CDP-diacylglycerol---serine O-phosphatidyltransferase: pssA (HK414_12860).
* (3S,4R)-3,4-Dihydroxycyclohexa-1,5-diene-1,4-dicarboxylate <=> 3,4-Dihydroxybenzoate. (3S,4R)-3,4-Dihydroxycyclohexa-1,5-diene-1,4-dicarboxylate + NAD+ <=> 3,4-Dihydroxybenzoate + CO2 + NADH + H+ (R01633, EC 1.3.1.53). Catalysed by 1,2-dihydroxy-3,5-cyclohexadiene-1,4-dicarboxylate dehydrogenase: HK414_12000.
* D-Glucose 1-phosphate <=> D-Glucose 6-phosphate (R08639, EC 5.4.2.2). Catalysed by phosphomannomutase / phosphoglucomutase: HK414_08395.
* D-Arginine <=> 5-Guanidino-2-oxopentanoate. D-Arginine + Acceptor + H2O <=> 5-Guanidino-2-oxopentanoate + Ammonia + Reduced acceptor (R11018, EC 1.4.99.6). Catalysed by D-arginine dehydrogenase: HK414_19655.
* Ubiquinone + NADH + H+ => Ubiquinol + NAD+. Ubiquinone + NADH + H+ + 4 H+ <=> Ubiquinol + NAD+ + 4 H+ (R11945, EC 7.1.1.2). Catalysed by NADH-quinone oxidoreductase subunit A: ndhC (HK414_19175); NADH-quinone oxidoreductase subunit B: HK414_04020, HK414_19170, HK414_24070; NADH-quinone oxidoreductase subunit C: HK414_19165; NADH-quinone oxidoreductase subunit D: HK414_19160; NADH-quinone oxidoreductase subunit H: nuoH (HK414_19140); NADH-quinone oxidoreductase subunit I: nuoI (HK414_19135); NADH-quinone oxidoreductase subunit J: HK414_19130.
* Thiosulfate <=> Sulfate. Thiosulfate + 5 H2O + 8 Ferricytochrome c <=> 2 Sulfate + 8 Ferrocytochrome c + 10 H+ (R10151). Catalysed by L-cysteine S-thiosulfotransferase: soxA (HK414_15630); L-cysteine S-thiosulfotransferase: soxX (HK414_15615); sulfur-oxidizing protein SoxZ: HK414_15625.
* Salicylate <=> 2,5-Dihydroxybenzoate. Salicylate + NADH + Oxygen + H+ <=> 2,5-Dihydroxybenzoate + NAD+ + H2O (R07709, EC 1.14.13.172). Catalysed by salicylate 5-hydroxylase large subunit: HK414_18885; salicylate 5-hydroxylase small subunit: HK414_18880.

This pathway is Metabolic pathways - rtea.
KEGG pathway rtea01100
